AGORA2 Klebsiella pneumoniae subsp pneumoniae KPNIH16: Reactions with no subsystem
Organism: Klebsiella pneumoniae subsp pneumoniae KPNIH16
1 reaction.

1. bio1
   0.0030965 10-Formyltetrahydrofolate + 0.0030965 2-Demethylmenaquinone 8 + 0.0030965 5-Methyltetrahydrofolate + 0.0030965 acyl carrier protein + 0.025011 Peptidoglycan polymer (n subunits) + 0.0030965 Adenosylcobalamin + 0.42793 L-alanine + 0.0030965 S-Adenosyl-L-methionine + 0.2467 L-arginine + 0.20083 L-asparagine + 0.20083 L-aspartate + 40.1102 ATP + 0.0030965 calcium(2+) + 0.0030965 Chloride + 0.010648 cardiolipin (tetraoctadecanoyl, n-C18:0) + 0.010648 cardiolipin (14-methyl-hexadecanoyl, anteiso-C17) + 0.010648 cardiolipin (15-methyl-hexadecanoyl, iso-C17) + 0.0030965 CoA + 0.0030965 Co2+ + 0.025011 core oligosaccharide lipid A + 0.084104 CTP + 0.0030965 Cu2+ + 0.076147 L-cysteine + 0.013713 dATP + 0.018326 dCTP + 0.018326 dGTP + DNA replication + 0.02504 dTDP-L-rhamnose + 0.013713 dTTP + 0.0030965 FAD + 0.0030965 Fe2+ + 0.0030965 Fe3+ + 0.21909 L-glutamine + 0.21909 L-glutamate + 0.50987 Glycine + 0.0030965 Reduced glutathione + 0.13541 GTP + 35.5403 H2O + 0.079264 L-histidine + 0.2418 L-isoleucine + 0.0030965 potassium + 0.02504 KDO(2)-lipid IV(A) with laurate + 0.37539 L-leucine + 0.28544 L-lysine + 0.1278 L-methionine + 0.0030965 magnesium + 0.0030965 Mn2+ + 0.0030965 Menaquinone 8 + 0.0030965 NAD+ + 0.0030965 NADP+ + 0.010648 phosphatidylethanolamine (dioctadecanoyl, n-C18:0) + 0.010648 Phosphatidylethanolamine (14-methyl-hexadecanoyl, anteiso-C17) + 0.010648 Phosphatidylethanolamine (15-methyl-hexadecanoyl, iso-C17) + 0.010648 Phosphatidylglycerol (dioctadecanoyl, n-C18:0) + 0.010648 Phosphatidylglycerol (14-methyl-hexadecanoyl, anteiso-C17) + 0.010648 Phosphatidylglycerol (15-methyl-hexadecanoyl, iso-C17) + 0.15452 L-phenylalanine + 0.0030965 Protoheme + 0.18435 L-proline + Protein biosynthesis + 0.0030965 Putrescine + 0.0030965 Pyridoxal 5-phosphate + 0.0030965 Ubiquinone-8 + 0.0030965 Riboflavin + RNA transcription + 0.17946 L-serine + 0.0030965 Siroheme + 0.0030965 sulfate + 0.0030965 Spermidine + 0.0030965 5,6,7,8-Tetrahydrofolate + 0.0030965 Thiamine diphosphate + 0.21107 L-threonine + 0.047202 L-tryptophan + 0.12068 L-tyrosine + 0.025011 Undecaprenyl diphosphate + 0.090832 UTP + 0.35223 L-valine + 0.0030965 Zinc → 0.025011 Peptidoglycan polymer (n-1 subunits) + 40 ADP + 0.0030965 apoprotein + Produced biomass + 0.0030965 Cobinamide + 0.0030965 5,6-Dimethylbenzimidazole + 40 H+ + 39.9969 phosphate + 0.4846 Diphosphate  (cytoplasm)